Organism: Homo sapiens

Associated metabolites:
PA(22:6(4Z,7Z,10Z,13Z,16Z,19Z)/20:4(8Z,11Z,14Z,17Z)); PA(22:6(4Z,7Z,10Z,13Z,16Z,19Z)/20:4(8Z,11Z,14Z,17Z)-2OH(5S,6R)); PA(22:6(4Z,7Z,10Z,13Z,16Z,19Z)/20:5(5Z,8Z,10E,14Z,17Z)-OH(12)); PA(22:6(4Z,7Z,10Z,13Z,16Z,19Z)/20:5(5Z,8Z,11Z,14Z,16E)-OH(18)); PA(22:6(4Z,7Z,10Z,13Z,16Z,19Z)/20:5(5Z,8Z,11Z,14Z,16E)-OH(18R)); PA(22:6(4Z,7Z,10Z,13Z,16Z,19Z)/20:5(5Z,8Z,11Z,14Z,17Z)); PA(22:6(4Z,7Z,10Z,13Z,16Z,19Z)/20:5(6E,8Z,11Z,14Z,17Z)-OH(5)); PA(22:6(4Z,7Z,10Z,13Z,16Z,19Z)/20:5(7Z,9Z,11E,13E,17Z)-3OH(5,6,15)); PA(22:6(4Z,7Z,10Z,13Z,16Z,19Z)/22:0); PA(22:6(4Z,7Z,10Z,13Z,16Z,19Z)/22:1(13Z)); PA(22:6(4Z,7Z,10Z,13Z,16Z,19Z)/22:2(13Z,16Z)); PA(22:6(4Z,7Z,10Z,13Z,16Z,19Z)/22:4(7Z,10Z,13Z,16Z)); PA(22:6(4Z,7Z,10Z,13Z,16Z,19Z)/22:5(4Z,7Z,10Z,13Z,16Z)); PA(22:6(4Z,7Z,10Z,13Z,16Z,19Z)/22:5(4Z,7Z,10Z,13Z,19Z)-O(16,17)); PA(22:6(4Z,7Z,10Z,13Z,16Z,19Z)/22:5(7Z,10Z,13Z,16Z,19Z)); PA(22:6(4Z,7Z,10Z,13Z,16Z,19Z)/22:6(4Z,7Z,10Z,12E,16Z,19Z)-OH(14)); PA(22:6(4Z,7Z,10Z,13Z,16Z,19Z)/22:6(4Z,7Z,10Z,13E,15E,19Z)-OH(17)); PA(22:6(4Z,7Z,10Z,13Z,16Z,19Z)/22:6(4Z,7Z,10Z,13Z,16Z,19Z)); PA(22:6(4Z,7Z,10Z,13Z,16Z,19Z)/22:6(4Z,7Z,11E,13Z,15E,19Z)-2OH(10S,17)); PA(22:6(4Z,7Z,10Z,13Z,16Z,19Z)/22:6(4Z,8Z,10Z,13Z,16Z,19Z)-OH(7)); PA(22:6(4Z,7Z,10Z,13Z,16Z,19Z)/22:6(5Z,7Z,10Z,13Z,16Z,19Z)-OH(4)); PA(22:6(4Z,7Z,10Z,13Z,16Z,19Z)/22:6(5Z,8E,10Z,13Z,15E,19Z)-2OH(7S, 17S)); PA(22:6(4Z,7Z,10Z,13Z,16Z,19Z)/24:0); PA(22:6(4Z,7Z,10Z,13Z,16Z,19Z)/24:1(15Z)); PA(22:6(4Z,7Z,10Z,13Z,16Z,19Z)/5-iso PGF2VI); PA(22:6(4Z,7Z,10Z,13Z,16Z,19Z)/6 keto-PGF1alpha); PA(22:6(4Z,7Z,10Z,13Z,16Z,19Z)/LTE4); PA(22:6(4Z,7Z,10Z,13Z,16Z,19Z)/PGD1); PA(22:6(4Z,7Z,10Z,13Z,16Z,19Z)/PGD2); PA(22:6(4Z,7Z,10Z,13Z,16Z,19Z)/PGE1); PA(22:6(4Z,7Z,10Z,13Z,16Z,19Z)/PGE2); PA(22:6(4Z,7Z,10Z,13Z,16Z,19Z)/PGF1alpha); PA(22:6(4Z,7Z,10Z,13Z,16Z,19Z)/PGF2alpha); PA(22:6(4Z,7Z,10Z,13Z,16Z,19Z)/PGJ2); PA(22:6(4Z,7Z,10Z,13Z,16Z,19Z)/TXB2); PA(22:6(4Z,7Z,11E,13Z,15E,19Z)-2OH(10S,17)/10:0); PA(22:6(4Z,7Z,11E,13Z,15E,19Z)-2OH(10S,17)/12:0); PA(22:6(4Z,7Z,11E,13Z,15E,19Z)-2OH(10S,17)/13:0); PA(22:6(4Z,7Z,11E,13Z,15E,19Z)-2OH(10S,17)/14:0); PA(22:6(4Z,7Z,11E,13Z,15E,19Z)-2OH(10S,17)/14:1(9Z)); PA(22:6(4Z,7Z,11E,13Z,15E,19Z)-2OH(10S,17)/15:0); PA(22:6(4Z,7Z,11E,13Z,15E,19Z)-2OH(10S,17)/16:0); PA(22:6(4Z,7Z,11E,13Z,15E,19Z)-2OH(10S,17)/16:1(9Z)); PA(22:6(4Z,7Z,11E,13Z,15E,19Z)-2OH(10S,17)/17:0); PA(22:6(4Z,7Z,11E,13Z,15E,19Z)-2OH(10S,17)/18:0); PA(22:6(4Z,7Z,11E,13Z,15E,19Z)-2OH(10S,17)/18:1(11Z)); PA(22:6(4Z,7Z,11E,13Z,15E,19Z)-2OH(10S,17)/18:1(9Z)); PA(22:6(4Z,7Z,11E,13Z,15E,19Z)-2OH(10S,17)/18:2(9Z,11Z)); PA(22:6(4Z,7Z,11E,13Z,15E,19Z)-2OH(10S,17)/18:2(9Z,12Z)); PA(22:6(4Z,7Z,11E,13Z,15E,19Z)-2OH(10S,17)/18:3(6Z,9Z,12Z)); PA(22:6(4Z,7Z,11E,13Z,15E,19Z)-2OH(10S,17)/18:3(9Z,12Z,15Z)); PA(22:6(4Z,7Z,11E,13Z,15E,19Z)-2OH(10S,17)/18:4(6Z,9Z,12Z,15Z)); PA(22:6(4Z,7Z,11E,13Z,15E,19Z)-2OH(10S,17)/19:0); PA(22:6(4Z,7Z,11E,13Z,15E,19Z)-2OH(10S,17)/19:2(10Z,13Z)); PA(22:6(4Z,7Z,11E,13Z,15E,19Z)-2OH(10S,17)/20:0); PA(22:6(4Z,7Z,11E,13Z,15E,19Z)-2OH(10S,17)/20:1(11Z)); PA(22:6(4Z,7Z,11E,13Z,15E,19Z)-2OH(10S,17)/20:2(11Z,14Z)); PA(22:6(4Z,7Z,11E,13Z,15E,19Z)-2OH(10S,17)/20:3(5Z,8Z,11Z)); PA(22:6(4Z,7Z,11E,13Z,15E,19Z)-2OH(10S,17)/20:3(8Z,11Z,14Z)); PA(22:6(4Z,7Z,11E,13Z,15E,19Z)-2OH(10S,17)/20:4(5Z,8Z,11Z,14Z)); PA(22:6(4Z,7Z,11E,13Z,15E,19Z)-2OH(10S,17)/20:4(8Z,11Z,14Z,17Z)); PA(22:6(4Z,7Z,11E,13Z,15E,19Z)-2OH(10S,17)/20:5(5Z,8Z,11Z,14Z,17Z)); PA(22:6(4Z,7Z,11E,13Z,15E,19Z)-2OH(10S,17)/21:0); PA(22:6(4Z,7Z,11E,13Z,15E,19Z)-2OH(10S,17)/22:0); PA(22:6(4Z,7Z,11E,13Z,15E,19Z)-2OH(10S,17)/22:1(13Z)); PA(22:6(4Z,7Z,11E,13Z,15E,19Z)-2OH(10S,17)/22:2(13Z,16Z)); PA(22:6(4Z,7Z,11E,13Z,15E,19Z)-2OH(10S,17)/22:4(7Z,10Z,13Z,16Z)); PA(22:6(4Z,7Z,11E,13Z,15E,19Z)-2OH(10S,17)/22:5(4Z,7Z,10Z,13Z,16Z)); PA(22:6(4Z,7Z,11E,13Z,15E,19Z)-2OH(10S,17)/22:5(7Z,10Z,13Z,16Z,19Z)); PA(22:6(4Z,7Z,11E,13Z,15E,19Z)-2OH(10S,17)/22:6(4Z,7Z,10Z,13Z,16Z,19Z)); PA(22:6(4Z,7Z,11E,13Z,15E,19Z)-2OH(10S,17)/24:0); PA(22:6(4Z,7Z,11E,13Z,15E,19Z)-2OH(10S,17)/24:1(15Z)); PA(22:6(4Z,7Z,11E,13Z,15E,19Z)-2OH(10S,17)/2:0); PA(22:6(4Z,7Z,11E,13Z,15E,19Z)-2OH(10S,17)/8:0); PA(22:6(4Z,7Z,11E,13Z,15E,19Z)-2OH(10S,17)/a-13:0); PA(22:6(4Z,7Z,11E,13Z,15E,19Z)-2OH(10S,17)/a-15:0); PA(22:6(4Z,7Z,11E,13Z,15E,19Z)-2OH(10S,17)/a-17:0); PA(22:6(4Z,7Z,11E,13Z,15E,19Z)-2OH(10S,17)/a-21:0); PA(22:6(4Z,7Z,11E,13Z,15E,19Z)-2OH(10S,17)/a-25:0); PA(22:6(4Z,7Z,11E,13Z,15E,19Z)-2OH(10S,17)/i-12:0); PA(22:6(4Z,7Z,11E,13Z,15E,19Z)-2OH(10S,17)/i-13:0); PA(22:6(4Z,7Z,11E,13Z,15E,19Z)-2OH(10S,17)/i-14:0); PA(22:6(4Z,7Z,11E,13Z,15E,19Z)-2OH(10S,17)/i-15:0); PA(22:6(4Z,7Z,11E,13Z,15E,19Z)-2OH(10S,17)/i-16:0); PA(22:6(4Z,7Z,11E,13Z,15E,19Z)-2OH(10S,17)/i-17:0); PA(22:6(4Z,7Z,11E,13Z,15E,19Z)-2OH(10S,17)/i-18:0); PA(22:6(4Z,7Z,11E,13Z,15E,19Z)-2OH(10S,17)/i-19:0); PA(22:6(4Z,7Z,11E,13Z,15E,19Z)-2OH(10S,17)/i-20:0); PA(22:6(4Z,7Z,11E,13Z,15E,19Z)-2OH(10S,17)/i-21:0); PA(22:6(4Z,7Z,11E,13Z,15E,19Z)-2OH(10S,17)/i-22:0); PA(22:6(4Z,7Z,11E,13Z,15E,19Z)-2OH(10S,17)/i-24:0); PA(22:6(4Z,7Z,11E,13Z,15E,19Z)-2OH(10S,17)/P-16:0); PA(22:6(4Z,8Z,10Z,13Z,16Z,19Z)-OH(7)/10:0); PA(22:6(4Z,8Z,10Z,13Z,16Z,19Z)-OH(7)/12:0); PA(22:6(4Z,8Z,10Z,13Z,16Z,19Z)-OH(7)/13:0); PA(22:6(4Z,8Z,10Z,13Z,16Z,19Z)-OH(7)/14:0); PA(22:6(4Z,8Z,10Z,13Z,16Z,19Z)-OH(7)/14:1(9Z)); PA(22:6(4Z,8Z,10Z,13Z,16Z,19Z)-OH(7)/15:0); PA(22:6(4Z,8Z,10Z,13Z,16Z,19Z)-OH(7)/16:0); PA(22:6(4Z,8Z,10Z,13Z,16Z,19Z)-OH(7)/16:1(9Z)); PA(22:6(4Z,8Z,10Z,13Z,16Z,19Z)-OH(7)/17:0); PA(22:6(4Z,8Z,10Z,13Z,16Z,19Z)-OH(7)/18:0); PA(22:6(4Z,8Z,10Z,13Z,16Z,19Z)-OH(7)/18:1(11Z)); PA(22:6(4Z,8Z,10Z,13Z,16Z,19Z)-OH(7)/18:1(9Z)); PA(22:6(4Z,8Z,10Z,13Z,16Z,19Z)-OH(7)/18:2(9Z,11Z)); PA(22:6(4Z,8Z,10Z,13Z,16Z,19Z)-OH(7)/18:2(9Z,12Z)); PA(22:6(4Z,8Z,10Z,13Z,16Z,19Z)-OH(7)/18:3(6Z,9Z,12Z)); PA(22:6(4Z,8Z,10Z,13Z,16Z,19Z)-OH(7)/18:3(9Z,12Z,15Z)); PA(22:6(4Z,8Z,10Z,13Z,16Z,19Z)-OH(7)/18:4(6Z,9Z,12Z,15Z)); PA(22:6(4Z,8Z,10Z,13Z,16Z,19Z)-OH(7)/19:0); PA(22:6(4Z,8Z,10Z,13Z,16Z,19Z)-OH(7)/19:2(10Z,13Z)); PA(22:6(4Z,8Z,10Z,13Z,16Z,19Z)-OH(7)/20:0); PA(22:6(4Z,8Z,10Z,13Z,16Z,19Z)-OH(7)/20:1(11Z)); PA(22:6(4Z,8Z,10Z,13Z,16Z,19Z)-OH(7)/20:2(11Z,14Z)); PA(22:6(4Z,8Z,10Z,13Z,16Z,19Z)-OH(7)/20:3(5Z,8Z,11Z)); PA(22:6(4Z,8Z,10Z,13Z,16Z,19Z)-OH(7)/20:3(8Z,11Z,14Z)); PA(22:6(4Z,8Z,10Z,13Z,16Z,19Z)-OH(7)/20:4(5Z,8Z,11Z,14Z)); PA(22:6(4Z,8Z,10Z,13Z,16Z,19Z)-OH(7)/20:4(8Z,11Z,14Z,17Z)); PA(22:6(4Z,8Z,10Z,13Z,16Z,19Z)-OH(7)/20:5(5Z,8Z,11Z,14Z,17Z)); PA(22:6(4Z,8Z,10Z,13Z,16Z,19Z)-OH(7)/21:0); PA(22:6(4Z,8Z,10Z,13Z,16Z,19Z)-OH(7)/22:0); PA(22:6(4Z,8Z,10Z,13Z,16Z,19Z)-OH(7)/22:1(13Z)); PA(22:6(4Z,8Z,10Z,13Z,16Z,19Z)-OH(7)/22:2(13Z,16Z)); PA(22:6(4Z,8Z,10Z,13Z,16Z,19Z)-OH(7)/22:4(7Z,10Z,13Z,16Z)); PA(22:6(4Z,8Z,10Z,13Z,16Z,19Z)-OH(7)/22:5(4Z,7Z,10Z,13Z,16Z)); PA(22:6(4Z,8Z,10Z,13Z,16Z,19Z)-OH(7)/22:5(7Z,10Z,13Z,16Z,19Z)); PA(22:6(4Z,8Z,10Z,13Z,16Z,19Z)-OH(7)/22:6(4Z,7Z,10Z,13Z,16Z,19Z)); PA(22:6(4Z,8Z,10Z,13Z,16Z,19Z)-OH(7)/24:0); PA(22:6(4Z,8Z,10Z,13Z,16Z,19Z)-OH(7)/24:1(15Z)); PA(22:6(4Z,8Z,10Z,13Z,16Z,19Z)-OH(7)/2:0); PA(22:6(4Z,8Z,10Z,13Z,16Z,19Z)-OH(7)/8:0); PA(22:6(4Z,8Z,10Z,13Z,16Z,19Z)-OH(7)/a-13:0); PA(22:6(4Z,8Z,10Z,13Z,16Z,19Z)-OH(7)/a-15:0); PA(22:6(4Z,8Z,10Z,13Z,16Z,19Z)-OH(7)/a-17:0); PA(22:6(4Z,8Z,10Z,13Z,16Z,19Z)-OH(7)/a-21:0); PA(22:6(4Z,8Z,10Z,13Z,16Z,19Z)-OH(7)/a-25:0); PA(22:6(4Z,8Z,10Z,13Z,16Z,19Z)-OH(7)/i-12:0); PA(22:6(4Z,8Z,10Z,13Z,16Z,19Z)-OH(7)/i-13:0); PA(22:6(4Z,8Z,10Z,13Z,16Z,19Z)-OH(7)/i-14:0); PA(22:6(4Z,8Z,10Z,13Z,16Z,19Z)-OH(7)/i-15:0); PA(22:6(4Z,8Z,10Z,13Z,16Z,19Z)-OH(7)/i-16:0); PA(22:6(4Z,8Z,10Z,13Z,16Z,19Z)-OH(7)/i-17:0); PA(22:6(4Z,8Z,10Z,13Z,16Z,19Z)-OH(7)/i-18:0); PA(22:6(4Z,8Z,10Z,13Z,16Z,19Z)-OH(7)/i-19:0); PA(22:6(4Z,8Z,10Z,13Z,16Z,19Z)-OH(7)/i-20:0); PA(22:6(4Z,8Z,10Z,13Z,16Z,19Z)-OH(7)/i-21:0); PA(22:6(4Z,8Z,10Z,13Z,16Z,19Z)-OH(7)/i-22:0); PA(22:6(4Z,8Z,10Z,13Z,16Z,19Z)-OH(7)/i-24:0); PA(22:6(4Z,8Z,10Z,13Z,16Z,19Z)-OH(7)/P-16:0); PA(22:6(5Z,7Z,10Z,13Z,16Z,19Z)-OH(4)/10:0); PA(22:6(5Z,7Z,10Z,13Z,16Z,19Z)-OH(4)/12:0); PA(22:6(5Z,7Z,10Z,13Z,16Z,19Z)-OH(4)/13:0); PA(22:6(5Z,7Z,10Z,13Z,16Z,19Z)-OH(4)/14:0); PA(22:6(5Z,7Z,10Z,13Z,16Z,19Z)-OH(4)/14:1(9Z)); PA(22:6(5Z,7Z,10Z,13Z,16Z,19Z)-OH(4)/15:0); PA(22:6(5Z,7Z,10Z,13Z,16Z,19Z)-OH(4)/16:0); PA(22:6(5Z,7Z,10Z,13Z,16Z,19Z)-OH(4)/16:1(9Z)); PA(22:6(5Z,7Z,10Z,13Z,16Z,19Z)-OH(4)/17:0); PA(22:6(5Z,7Z,10Z,13Z,16Z,19Z)-OH(4)/18:0); PA(22:6(5Z,7Z,10Z,13Z,16Z,19Z)-OH(4)/18:1(11Z)); PA(22:6(5Z,7Z,10Z,13Z,16Z,19Z)-OH(4)/18:1(9Z)); PA(22:6(5Z,7Z,10Z,13Z,16Z,19Z)-OH(4)/18:2(9Z,11Z)); PA(22:6(5Z,7Z,10Z,13Z,16Z,19Z)-OH(4)/18:2(9Z,12Z)); PA(22:6(5Z,7Z,10Z,13Z,16Z,19Z)-OH(4)/18:3(6Z,9Z,12Z)); PA(22:6(5Z,7Z,10Z,13Z,16Z,19Z)-OH(4)/18:3(9Z,12Z,15Z)); PA(22:6(5Z,7Z,10Z,13Z,16Z,19Z)-OH(4)/18:4(6Z,9Z,12Z,15Z)); PA(22:6(5Z,7Z,10Z,13Z,16Z,19Z)-OH(4)/19:0); PA(22:6(5Z,7Z,10Z,13Z,16Z,19Z)-OH(4)/19:2(10Z,13Z)); PA(22:6(5Z,7Z,10Z,13Z,16Z,19Z)-OH(4)/20:0); PA(22:6(5Z,7Z,10Z,13Z,16Z,19Z)-OH(4)/20:1(11Z)); PA(22:6(5Z,7Z,10Z,13Z,16Z,19Z)-OH(4)/20:2(11Z,14Z)); PA(22:6(5Z,7Z,10Z,13Z,16Z,19Z)-OH(4)/20:3(5Z,8Z,11Z)); PA(22:6(5Z,7Z,10Z,13Z,16Z,19Z)-OH(4)/20:3(8Z,11Z,14Z)); PA(22:6(5Z,7Z,10Z,13Z,16Z,19Z)-OH(4)/20:4(5Z,8Z,11Z,14Z)); PA(22:6(5Z,7Z,10Z,13Z,16Z,19Z)-OH(4)/20:4(8Z,11Z,14Z,17Z)); PA(22:6(5Z,7Z,10Z,13Z,16Z,19Z)-OH(4)/20:5(5Z,8Z,11Z,14Z,17Z)); PA(22:6(5Z,7Z,10Z,13Z,16Z,19Z)-OH(4)/21:0); PA(22:6(5Z,7Z,10Z,13Z,16Z,19Z)-OH(4)/22:0); PA(22:6(5Z,7Z,10Z,13Z,16Z,19Z)-OH(4)/22:1(13Z)); PA(22:6(5Z,7Z,10Z,13Z,16Z,19Z)-OH(4)/22:2(13Z,16Z)); PA(22:6(5Z,7Z,10Z,13Z,16Z,19Z)-OH(4)/22:4(7Z,10Z,13Z,16Z)); PA(22:6(5Z,7Z,10Z,13Z,16Z,19Z)-OH(4)/22:5(4Z,7Z,10Z,13Z,16Z)); PA(22:6(5Z,7Z,10Z,13Z,16Z,19Z)-OH(4)/22:5(7Z,10Z,13Z,16Z,19Z)); PA(22:6(5Z,7Z,10Z,13Z,16Z,19Z)-OH(4)/22:6(4Z,7Z,10Z,13Z,16Z,19Z)); PA(22:6(5Z,7Z,10Z,13Z,16Z,19Z)-OH(4)/24:0); PA(22:6(5Z,7Z,10Z,13Z,16Z,19Z)-OH(4)/24:1(15Z)); PA(22:6(5Z,7Z,10Z,13Z,16Z,19Z)-OH(4)/8:0); PA(22:6(5Z,7Z,10Z,13Z,16Z,19Z)-OH(4)/a-13:0); PA(22:6(5Z,7Z,10Z,13Z,16Z,19Z)-OH(4)/a-15:0); PA(22:6(5Z,7Z,10Z,13Z,16Z,19Z)-OH(4)/a-17:0); PA(22:6(5Z,7Z,10Z,13Z,16Z,19Z)-OH(4)/a-21:0); PA(22:6(5Z,7Z,10Z,13Z,16Z,19Z)-OH(4)/a-25:0); PA(22:6(5Z,7Z,10Z,13Z,16Z,19Z)-OH(4)/i-12:0); PA(22:6(5Z,7Z,10Z,13Z,16Z,19Z)-OH(4)/i-13:0); PA(22:6(5Z,7Z,10Z,13Z,16Z,19Z)-OH(4)/i-14:0); PA(22:6(5Z,7Z,10Z,13Z,16Z,19Z)-OH(4)/i-15:0); PA(22:6(5Z,7Z,10Z,13Z,16Z,19Z)-OH(4)/i-16:0); PA(22:6(5Z,7Z,10Z,13Z,16Z,19Z)-OH(4)/i-17:0); PA(22:6(5Z,7Z,10Z,13Z,16Z,19Z)-OH(4)/i-18:0); PA(22:6(5Z,7Z,10Z,13Z,16Z,19Z)-OH(4)/i-19:0); PA(22:6(5Z,7Z,10Z,13Z,16Z,19Z)-OH(4)/i-20:0); PA(22:6(5Z,7Z,10Z,13Z,16Z,19Z)-OH(4)/i-21:0); PA(22:6(5Z,7Z,10Z,13Z,16Z,19Z)-OH(4)/i-22:0); PA(22:6(5Z,7Z,10Z,13Z,16Z,19Z)-OH(4)/i-24:0); PA(22:6(5Z,7Z,10Z,13Z,16Z,19Z)-OH(4)/P-16:0); PA(22:6(5Z,8E,10Z,13Z,15E,19Z)-2OH(7S, 17S)/10:0); PA(22:6(5Z,8E,10Z,13Z,15E,19Z)-2OH(7S, 17S)/12:0); PA(22:6(5Z,8E,10Z,13Z,15E,19Z)-2OH(7S, 17S)/13:0); PA(22:6(5Z,8E,10Z,13Z,15E,19Z)-2OH(7S, 17S)/14:0); PA(22:6(5Z,8E,10Z,13Z,15E,19Z)-2OH(7S, 17S)/14:1(9Z)); PA(22:6(5Z,8E,10Z,13Z,15E,19Z)-2OH(7S, 17S)/15:0); PA(22:6(5Z,8E,10Z,13Z,15E,19Z)-2OH(7S, 17S)/16:0); PA(22:6(5Z,8E,10Z,13Z,15E,19Z)-2OH(7S, 17S)/16:1(9Z)); PA(22:6(5Z,8E,10Z,13Z,15E,19Z)-2OH(7S, 17S)/17:0); PA(22:6(5Z,8E,10Z,13Z,15E,19Z)-2OH(7S, 17S)/18:0); PA(22:6(5Z,8E,10Z,13Z,15E,19Z)-2OH(7S, 17S)/18:1(11Z)); PA(22:6(5Z,8E,10Z,13Z,15E,19Z)-2OH(7S, 17S)/18:1(9Z)); PA(22:6(5Z,8E,10Z,13Z,15E,19Z)-2OH(7S, 17S)/18:2(9Z,11Z)); PA(22:6(5Z,8E,10Z,13Z,15E,19Z)-2OH(7S, 17S)/18:2(9Z,12Z)); PA(22:6(5Z,8E,10Z,13Z,15E,19Z)-2OH(7S, 17S)/18:3(6Z,9Z,12Z)); PA(22:6(5Z,8E,10Z,13Z,15E,19Z)-2OH(7S, 17S)/18:3(9Z,12Z,15Z)); PA(22:6(5Z,8E,10Z,13Z,15E,19Z)-2OH(7S, 17S)/18:4(6Z,9Z,12Z,15Z)); PA(22:6(5Z,8E,10Z,13Z,15E,19Z)-2OH(7S, 17S)/19:0); PA(22:6(5Z,8E,10Z,13Z,15E,19Z)-2OH(7S, 17S)/19:2(10Z,13Z)); PA(22:6(5Z,8E,10Z,13Z,15E,19Z)-2OH(7S, 17S)/20:0); PA(22:6(5Z,8E,10Z,13Z,15E,19Z)-2OH(7S, 17S)/20:1(11Z)); PA(22:6(5Z,8E,10Z,13Z,15E,19Z)-2OH(7S, 17S)/20:2(11Z,14Z)); PA(22:6(5Z,8E,10Z,13Z,15E,19Z)-2OH(7S, 17S)/20:3(5Z,8Z,11Z)); PA(22:6(5Z,8E,10Z,13Z,15E,19Z)-2OH(7S, 17S)/20:3(8Z,11Z,14Z)); PA(22:6(5Z,8E,10Z,13Z,15E,19Z)-2OH(7S, 17S)/20:4(5Z,8Z,11Z,14Z)); PA(22:6(5Z,8E,10Z,13Z,15E,19Z)-2OH(7S, 17S)/20:4(8Z,11Z,14Z,17Z)); PA(22:6(5Z,8E,10Z,13Z,15E,19Z)-2OH(7S, 17S)/20:5(5Z,8Z,11Z,14Z,17Z)); PA(22:6(5Z,8E,10Z,13Z,15E,19Z)-2OH(7S, 17S)/21:0); PA(22:6(5Z,8E,10Z,13Z,15E,19Z)-2OH(7S, 17S)/22:0); PA(22:6(5Z,8E,10Z,13Z,15E,19Z)-2OH(7S, 17S)/22:1(13Z)); PA(22:6(5Z,8E,10Z,13Z,15E,19Z)-2OH(7S, 17S)/22:2(13Z,16Z)); PA(22:6(5Z,8E,10Z,13Z,15E,19Z)-2OH(7S, 17S)/22:4(7Z,10Z,13Z,16Z)); PA(22:6(5Z,8E,10Z,13Z,15E,19Z)-2OH(7S, 17S)/22:5(4Z,7Z,10Z,13Z,16Z)); PA(22:6(5Z,8E,10Z,13Z,15E,19Z)-2OH(7S, 17S)/22:5(7Z,10Z,13Z,16Z,19Z)); PA(22:6(5Z,8E,10Z,13Z,15E,19Z)-2OH(7S, 17S)/22:6(4Z,7Z,10Z,13Z,16Z,19Z)); PA(22:6(5Z,8E,10Z,13Z,15E,19Z)-2OH(7S, 17S)/24:0); PA(22:6(5Z,8E,10Z,13Z,15E,19Z)-2OH(7S, 17S)/24:1(15Z)); PA(22:6(5Z,8E,10Z,13Z,15E,19Z)-2OH(7S, 17S)/2:0); PA(22:6(5Z,8E,10Z,13Z,15E,19Z)-2OH(7S, 17S)/8:0); PA(22:6(5Z,8E,10Z,13Z,15E,19Z)-2OH(7S, 17S)/a-13:0); PA(22:6(5Z,8E,10Z,13Z,15E,19Z)-2OH(7S, 17S)/a-15:0); PA(22:6(5Z,8E,10Z,13Z,15E,19Z)-2OH(7S, 17S)/a-17:0); PA(22:6(5Z,8E,10Z,13Z,15E,19Z)-2OH(7S, 17S)/a-21:0); PA(22:6(5Z,8E,10Z,13Z,15E,19Z)-2OH(7S, 17S)/a-25:0); PA(22:6(5Z,8E,10Z,13Z,15E,19Z)-2OH(7S, 17S)/i-12:0); PA(22:6(5Z,8E,10Z,13Z,15E,19Z)-2OH(7S, 17S)/i-13:0); PA(22:6(5Z,8E,10Z,13Z,15E,19Z)-2OH(7S, 17S)/i-14:0); PA(22:6(5Z,8E,10Z,13Z,15E,19Z)-2OH(7S, 17S)/i-15:0); PA(22:6(5Z,8E,10Z,13Z,15E,19Z)-2OH(7S, 17S)/i-16:0); PA(22:6(5Z,8E,10Z,13Z,15E,19Z)-2OH(7S, 17S)/i-17:0); PA(22:6(5Z,8E,10Z,13Z,15E,19Z)-2OH(7S, 17S)/i-18:0); PA(22:6(5Z,8E,10Z,13Z,15E,19Z)-2OH(7S, 17S)/i-19:0); PA(22:6(5Z,8E,10Z,13Z,15E,19Z)-2OH(7S, 17S)/i-20:0); PA(22:6(5Z,8E,10Z,13Z,15E,19Z)-2OH(7S, 17S)/i-21:0); PA(22:6(5Z,8E,10Z,13Z,15E,19Z)-2OH(7S, 17S)/i-22:0); PA(22:6(5Z,8E,10Z,13Z,15E,19Z)-2OH(7S, 17S)/i-24:0); PA(22:6(5Z,8E,10Z,13Z,15E,19Z)-2OH(7S, 17S)/P-16:0); PA(24:0/14:0); PA(24:0/14:1(9Z)); PA(24:0/15:0); PA(24:0/16:0); PA(24:0/16:1(9Z)); PA(24:0/18:0); PA(24:0/18:1(11Z)); PA(24:0/18:1(12Z)-2OH(9,10)); PA(24:0/18:1(12Z)-O(9S,10R)); PA(24:0/18:1(9Z)); PA(24:0/18:1(9Z)-O(12,13)); PA(24:0/18:2(10E,12Z)+=O(9)); PA(24:0/18:2(9Z,11E)+=O(13)); PA(24:0/18:2(9Z,12Z)); PA(24:0/18:3(10,12,15)-OH(9)); PA(24:0/18:3(6Z,9Z,12Z)); PA(24:0/18:3(9,11,15)-OH(13)); PA(24:0/18:3(9Z,12Z,15Z)); PA(24:0/18:4(6Z,9Z,12Z,15Z)); PA(24:0/20:0); PA(24:0/20:1(11Z)); PA(24:0/20:2(11Z,14Z)); PA(24:0/20:3(5Z,11Z,14Z)-O(8,9)); PA(24:0/20:3(5Z,8Z,11Z)); PA(24:0/20:3(5Z,8Z,11Z)-O(14R,15S)); PA(24:0/20:3(5Z,8Z,14Z)-O(11S,12R)); PA(24:0/20:3(6,8,11)-OH(5)); PA(24:0/20:3(8Z,11Z,14Z)); PA(24:0/20:3(8Z,11Z,14Z)-2OH(5,6)); PA(24:0/20:3(8Z,11Z,14Z)-O(5,6)); PA(24:0/20:4(5E,8Z,12Z,14Z)-OH(11R)); PA(24:0/20:4(5Z,7E,11Z,14Z)-OH(9)); PA(24:0/20:4(5Z,8Z,10E,14Z)-OH(12S)); PA(24:0/20:4(5Z,8Z,11Z,13E)+=O(15)); PA(24:0/20:4(5Z,8Z,11Z,13E)-OH(15S)); PA(24:0/20:4(5Z,8Z,11Z,14Z)); PA(24:0/20:4(5Z,8Z,11Z,14Z)-OH(16R)); PA(24:0/20:4(5Z,8Z,11Z,14Z)-OH(17)); PA(24:0/20:4(5Z,8Z,11Z,14Z)-OH(18R)); PA(24:0/20:4(5Z,8Z,11Z,14Z)-OH(19S)); PA(24:0/20:4(5Z,8Z,11Z,14Z)-OH(20)); PA(24:0/20:4(6E,8Z,11Z,13E)-2OH(5S,15S)); PA(24:0/20:4(6E,8Z,11Z,14Z)+=O(5)); PA(24:0/20:4(6E,8Z,11Z,14Z)-OH(5S)); PA(24:0/20:4(6Z,8E,10E,14Z)-2OH(5S,12R)); PA(24:0/20:4(7E,9E,11Z,13E)-3OH(5S,6R,15S)); PA(24:0/20:4(8Z,11Z,14Z,17Z)); PA(24:0/20:4(8Z,11Z,14Z,17Z)-2OH(5S,6R)); PA(24:0/20:5(5Z,8Z,10E,14Z,17Z)-OH(12)); PA(24:0/20:5(5Z,8Z,11Z,14Z,16E)-OH(18)); PA(24:0/20:5(5Z,8Z,11Z,14Z,16E)-OH(18R)); PA(24:0/20:5(5Z,8Z,11Z,14Z,17Z)); PA(24:0/20:5(6E,8Z,11Z,14Z,17Z)-OH(5)); PA(24:0/20:5(7Z,9Z,11E,13E,17Z)-3OH(5,6,15)); PA(24:0/22:0); PA(24:0/22:1(13Z)); PA(24:0/22:2(13Z,16Z)); PA(24:0/22:4(7Z,10Z,13Z,16Z)); PA(24:0/22:5(4Z,7Z,10Z,13Z,16Z)); PA(24:0/22:5(4Z,7Z,10Z,13Z,19Z)-O(16,17)); PA(24:0/22:5(7Z,10Z,13Z,16Z,19Z)); PA(24:0/22:6(4Z,7Z,10Z,12E,16Z,19Z)-OH(14)); PA(24:0/22:6(4Z,7Z,10Z,13E,15E,19Z)-OH(17)); PA(24:0/22:6(4Z,7Z,10Z,13Z,16Z,19Z)); PA(24:0/22:6(4Z,7Z,11E,13Z,15E,19Z)-2OH(10S,17)); PA(24:0/22:6(4Z,8Z,10Z,13Z,16Z,19Z)-OH(7)); PA(24:0/22:6(5Z,7Z,10Z,13Z,16Z,19Z)-OH(4)); PA(24:0/22:6(5Z,8E,10Z,13Z,15E,19Z)-2OH(7S, 17S)); PA(24:0/24:0); PA(24:0/24:1(15Z)); PA(24:0/5-iso PGF2VI); PA(24:0/6 keto-PGF1alpha); PA(24:0/LTE4); PA(24:0/PGD1); PA(24:0/PGD2); PA(24:0/PGE1); PA(24:0/PGE2); PA(24:0/PGF1alpha); PA(24:0/PGF2alpha); PA(24:0/PGJ2); PA(24:0/TXB2); PA(24:1(15Z)/14:0); PA(24:1(15Z)/14:1(9Z)); PA(24:1(15Z)/15:0); PA(24:1(15Z)/16:0); PA(24:1(15Z)/16:1(9Z)); PA(24:1(15Z)/18:0); PA(24:1(15Z)/18:1(11Z)); PA(24:1(15Z)/18:1(12Z)-2OH(9,10)); PA(24:1(15Z)/18:1(12Z)-O(9S,10R)); PA(24:1(15Z)/18:1(9Z)); PA(24:1(15Z)/18:1(9Z)-O(12,13)); PA(24:1(15Z)/18:2(10E,12Z)+=O(9)); PA(24:1(15Z)/18:2(9Z,11E)+=O(13)); PA(24:1(15Z)/18:2(9Z,12Z)); PA(24:1(15Z)/18:3(10,12,15)-OH(9)); PA(24:1(15Z)/18:3(6Z,9Z,12Z)); PA(24:1(15Z)/18:3(9,11,15)-OH(13)); PA(24:1(15Z)/18:3(9Z,12Z,15Z)); PA(24:1(15Z)/18:4(6Z,9Z,12Z,15Z)); PA(24:1(15Z)/20:0); PA(24:1(15Z)/20:1(11Z)); PA(24:1(15Z)/20:2(11Z,14Z)); PA(24:1(15Z)/20:3(5Z,11Z,14Z)-O(8,9)); PA(24:1(15Z)/20:3(5Z,8Z,11Z)); PA(24:1(15Z)/20:3(5Z,8Z,11Z)-O(14R,15S)); PA(24:1(15Z)/20:3(5Z,8Z,14Z)-O(11S,12R)); PA(24:1(15Z)/20:3(6,8,11)-OH(5)); PA(24:1(15Z)/20:3(8Z,11Z,14Z)); PA(24:1(15Z)/20:3(8Z,11Z,14Z)-2OH(5,6)); PA(24:1(15Z)/20:3(8Z,11Z,14Z)-O(5,6)); PA(24:1(15Z)/20:4(5E,8Z,12Z,14Z)-OH(11R)); PA(24:1(15Z)/20:4(5Z,7E,11Z,14Z)-OH(9)); PA(24:1(15Z)/20:4(5Z,8Z,10E,14Z)-OH(12S)); PA(24:1(15Z)/20:4(5Z,8Z,11Z,13E)+=O(15)); PA(24:1(15Z)/20:4(5Z,8Z,11Z,13E)-OH(15S)); PA(24:1(15Z)/20:4(5Z,8Z,11Z,14Z)); PA(24:1(15Z)/20:4(5Z,8Z,11Z,14Z)-OH(16R)); PA(24:1(15Z)/20:4(5Z,8Z,11Z,14Z)-OH(17)); PA(24:1(15Z)/20:4(5Z,8Z,11Z,14Z)-OH(18R)); PA(24:1(15Z)/20:4(5Z,8Z,11Z,14Z)-OH(19S)); PA(24:1(15Z)/20:4(5Z,8Z,11Z,14Z)-OH(20)); PA(24:1(15Z)/20:4(6E,8Z,11Z,13E)-2OH(5S,15S)); PA(24:1(15Z)/20:4(6E,8Z,11Z,14Z)+=O(5)); PA(24:1(15Z)/20:4(6E,8Z,11Z,14Z)-OH(5S)); PA(24:1(15Z)/20:4(6Z,8E,10E,14Z)-2OH(5S,12R)); PA(24:1(15Z)/20:4(7E,9E,11Z,13E)-3OH(5S,6R,15S)); PA(24:1(15Z)/20:4(8Z,11Z,14Z,17Z)); PA(24:1(15Z)/20:4(8Z,11Z,14Z,17Z)-2OH(5S,6R)); PA(24:1(15Z)/20:5(5Z,8Z,10E,14Z,17Z)-OH(12)); PA(24:1(15Z)/20:5(5Z,8Z,11Z,14Z,16E)-OH(18)); PA(24:1(15Z)/20:5(5Z,8Z,11Z,14Z,16E)-OH(18R)); PA(24:1(15Z)/20:5(5Z,8Z,11Z,14Z,17Z)); PA(24:1(15Z)/20:5(6E,8Z,11Z,14Z,17Z)-OH(5)); PA(24:1(15Z)/20:5(7Z,9Z,11E,13E,17Z)-3OH(5,6,15)); PA(24:1(15Z)/22:0); PA(24:1(15Z)/22:1(13Z)); PA(24:1(15Z)/22:2(13Z,16Z)); PA(24:1(15Z)/22:4(7Z,10Z,13Z,16Z)); PA(24:1(15Z)/22:5(4Z,7Z,10Z,13Z,16Z)); PA(24:1(15Z)/22:5(4Z,7Z,10Z,13Z,19Z)-O(16,17)); PA(24:1(15Z)/22:5(7Z,10Z,13Z,16Z,19Z)); PA(24:1(15Z)/22:6(4Z,7Z,10Z,12E,16Z,19Z)-OH(14)); PA(24:1(15Z)/22:6(4Z,7Z,10Z,13E,15E,19Z)-OH(17)); PA(24:1(15Z)/22:6(4Z,7Z,10Z,13Z,16Z,19Z)); PA(24:1(15Z)/22:6(4Z,7Z,11E,13Z,15E,19Z)-2OH(10S,17)); PA(24:1(15Z)/22:6(4Z,8Z,10Z,13Z,16Z,19Z)-OH(7)); PA(24:1(15Z)/22:6(5Z,7Z,10Z,13Z,16Z,19Z)-OH(4)); PA(24:1(15Z)/22:6(5Z,8E,10Z,13Z,15E,19Z)-2OH(7S, 17S)); PA(24:1(15Z)/24:0); PA(24:1(15Z)/24:1(15Z)); PA(24:1(15Z)/5-iso PGF2VI); PA(24:1(15Z)/6 keto-PGF1alpha); PA(24:1(15Z)/LTE4); PA(24:1(15Z)/PGD1); PA(24:1(15Z)/PGD2); PA(24:1(15Z)/PGE1); PA(24:1(15Z)/PGE2); PA(24:1(15Z)/PGF1alpha); PA(24:1(15Z)/PGF2alpha); PA(24:1(15Z)/PGJ2); PA(24:1(15Z)/TXB2); PA(2:0/18:1(12Z)-2OH(9,10)); PA(2:0/18:1(12Z)-O(9S,10R)); PA(2:0/18:1(9Z)-O(12,13)); PA(2:0/18:2(10E,12Z)+=O(9)); PA(2:0/18:2(9Z,11E)+=O(13)); PA(2:0/18:3(10,12,15)-OH(9)); PA(2:0/18:3(9,11,15)-OH(13)); PA(2:0/20:3(5Z,11Z,14Z)-O(8,9)); PA(2:0/20:3(5Z,8Z,11Z)-O(14R,15S)); PA(2:0/20:3(5Z,8Z,14Z)-O(11S,12R)); PA(2:0/20:3(6,8,11)-OH(5)); PA(2:0/20:3(8Z,11Z,14Z)-2OH(5,6)); PA(2:0/20:3(8Z,11Z,14Z)-O(5,6)); PA(2:0/20:4(5E,8Z,12Z,14Z)-OH(11R)); PA(2:0/20:4(5Z,7E,11Z,14Z)-OH(9)); PA(2:0/20:4(5Z,8Z,10E,14Z)-OH(12S)); PA(2:0/20:4(5Z,8Z,11Z,13E)+=O(15)); PA(2:0/20:4(5Z,8Z,11Z,13E)-OH(15S)); PA(2:0/20:4(5Z,8Z,11Z,14Z)-OH(16R)); PA(2:0/20:4(5Z,8Z,11Z,14Z)-OH(17)); PA(2:0/20:4(5Z,8Z,11Z,14Z)-OH(18R)); PA(2:0/20:4(5Z,8Z,11Z,14Z)-OH(19S)); PA(2:0/20:4(5Z,8Z,11Z,14Z)-OH(20)); PA(2:0/20:4(6E,8Z,11Z,13E)-2OH(5S,15S)); PA(2:0/20:4(6E,8Z,11Z,14Z)+=O(5)); PA(2:0/20:4(6E,8Z,11Z,14Z)-OH(5S)); PA(2:0/20:4(6Z,8E,10E,14Z)-2OH(5S,12R)); PA(2:0/20:4(7E,9E,11Z,13E)-3OH(5S,6R,15S)); PA(2:0/20:5(5Z,8Z,10E,14Z,17Z)-OH(12)); PA(2:0/20:5(5Z,8Z,11Z,14Z,16E)-OH(18)); PA(2:0/20:5(5Z,8Z,11Z,14Z,16E)-OH(18R)); PA(2:0/20:5(6E,8Z,11Z,14Z,17Z)-OH(5)); PA(2:0/20:5(7Z,9Z,11E,13E,17Z)-3OH(5,6,15)); PA(2:0/22:5(4Z,7Z,10Z,13Z,19Z)-O(16,17)); PA(2:0/22:6(4Z,7Z,10Z,12E,16Z,19Z)-OH(14)); PA(2:0/22:6(4Z,7Z,10Z,13E,15E,19Z)-OH(17)); PA(2:0/22:6(4Z,7Z,11E,13Z,15E,19Z)-2OH(10S,17)); PA(2:0/22:6(4Z,8Z,10Z,13Z,16Z,19Z)-OH(7)); PA(2:0/22:6(5Z,7Z,10Z,13Z,16Z,19Z)-OH(4)); PA(2:0/22:6(5Z,8E,10Z,13Z,15E,19Z)-2OH(7S, 17S)); PA(2:0/5-iso PGF2VI); PA(2:0/6 keto-PGF1alpha); PA(2:0/LTE4); PA(2:0/PGD1); PA(2:0/PGD2); PA(2:0/PGE1); PA(2:0/PGE2); PA(2:0/PGF1alpha); PA(2:0/PGF2alpha); PA(2:0/PGJ2); PA(2:0/TXB2); PA(5-iso PGF2VI/10:0); PA(5-iso PGF2VI/12:0); PA(5-iso PGF2VI/13:0); PA(5-iso PGF2VI/14:0); PA(5-iso PGF2VI/14:1(9Z)); PA(5-iso PGF2VI/15:0); PA(5-iso PGF2VI/16:0); PA(5-iso PGF2VI/17:0); PA(5-iso PGF2VI/18:0); PA(5-iso PGF2VI/18:1(11Z)); PA(5-iso PGF2VI/18:1(9Z)); PA(5-iso PGF2VI/18:2(9Z,11Z)); PA(5-iso PGF2VI/18:2(9Z,12Z)); PA(5-iso PGF2VI/18:3(6Z,9Z,12Z)); PA(5-iso PGF2VI/18:3(9Z,12Z,15Z)); PA(5-iso PGF2VI/18:4(6Z,9Z,12Z,15Z)); PA(5-iso PGF2VI/19:0); PA(5-iso PGF2VI/19:2(10Z,13Z)); PA(5-iso PGF2VI/20:0); PA(5-iso PGF2VI/20:1(11Z)); PA(5-iso PGF2VI/20:2(11Z,14Z)); PA(5-iso PGF2VI/20:3(5Z,8Z,11Z)); PA(5-iso PGF2VI/20:3(8Z,11Z,14Z)); PA(5-iso PGF2VI/20:4(5Z,8Z,11Z,14Z)); PA(5-iso PGF2VI/20:4(8Z,11Z,14Z,17Z)); PA(5-iso PGF2VI/20:5(5Z,8Z,11Z,14Z,17Z)); PA(5-iso PGF2VI/21:0); PA(5-iso PGF2VI/22:0); PA(5-iso PGF2VI/22:1(13Z)); PA(5-iso PGF2VI/22:2(13Z,16Z)); PA(5-iso PGF2VI/22:4(7Z,10Z,13Z,16Z)); PA(5-iso PGF2VI/22:5(4Z,7Z,10Z,13Z,16Z)); PA(5-iso PGF2VI/22:5(7Z,10Z,13Z,16Z,19Z)); PA(5-iso PGF2VI/22:6(4Z,7Z,10Z,13Z,16Z,19Z)); PA(5-iso PGF2VI/24:0); PA(5-iso PGF2VI/24:1(15Z)); PA(5-iso PGF2VI/2:0); PA(5-iso PGF2VI/8:0); PA(5-iso PGF2VI/a-13:0); PA(5-iso PGF2VI/a-15:0); PA(5-iso PGF2VI/a-17:0); PA(5-iso PGF2VI/a-21:0); PA(5-iso PGF2VI/a-25:0); PA(5-iso PGF2VI/i-12:0); PA(5-iso PGF2VI/i-13:0); PA(5-iso PGF2VI/i-14:0); PA(5-iso PGF2VI/i-15:0); PA(5-iso PGF2VI/i-16:0); PA(5-iso PGF2VI/i-17:0); PA(5-iso PGF2VI/i-18:0); PA(5-iso PGF2VI/i-19:0); PA(5-iso PGF2VI/i-20:0); PA(5-iso PGF2VI/i-21:0); PA(5-iso PGF2VI/i-22:0); PA(5-iso PGF2VI/i-24:0); PA(5-iso PGF2VI/P-16:0); PA(6 keto-PGF1alpha/10:0); PA(6 keto-PGF1alpha/12:0); PA(6 keto-PGF1alpha/13:0); PA(6 keto-PGF1alpha/14:0); PA(6 keto-PGF1alpha/14:1(9Z)); PA(6 keto-PGF1alpha/15:0); PA(6 keto-PGF1alpha/16:0); PA(6 keto-PGF1alpha/16:1(9Z)); PA(6 keto-PGF1alpha/17:0); PA(6 keto-PGF1alpha/18:0); PA(6 keto-PGF1alpha/18:1(11Z)); PA(6 keto-PGF1alpha/18:1(9Z)); PA(6 keto-PGF1alpha/18:2(9Z,11Z)); PA(6 keto-PGF1alpha/18:2(9Z,12Z)); PA(6 keto-PGF1alpha/18:3(6Z,9Z,12Z)); PA(6 keto-PGF1alpha/18:3(9Z,12Z,15Z)); PA(6 keto-PGF1alpha/18:4(6Z,9Z,12Z,15Z)); PA(6 keto-PGF1alpha/19:0); PA(6 keto-PGF1alpha/19:2(10Z,13Z)); PA(6 keto-PGF1alpha/20:0); PA(6 keto-PGF1alpha/20:1(11Z)); PA(6 keto-PGF1alpha/20:2(11Z,14Z)); PA(6 keto-PGF1alpha/20:3(5Z,8Z,11Z)); PA(6 keto-PGF1alpha/20:3(8Z,11Z,14Z)); PA(6 keto-PGF1alpha/20:4(5Z,8Z,11Z,14Z)); PA(6 keto-PGF1alpha/20:4(8Z,11Z,14Z,17Z)); PA(6 keto-PGF1alpha/20:5(5Z,8Z,11Z,14Z,17Z)); PA(6 keto-PGF1alpha/21:0); PA(6 keto-PGF1alpha/22:0)

Protein: Diacylglycerol kinase delta (gene DGKD, UniProt Q16760, HMDBP00234, locus 2q37.1); also called 130 kDa diacylglycerol kinase, DAG kinase delta, DGK-delta, Diglyceride kinase delta (part 11 of 13)